Nitrogen cycle - Granulibacter bethesdensis CGDNIH2
KEGG pathway gbh01310
Organism: Granulibacter bethesdensis CGDNIH2 (Prokaryotes > Bacteria > Alphaproteobacteria > Granulibacter)
Derived from the reference map by orthology, which does not show that the pathway is active here.
Only part of this genome's gene assignments is listed here.
Class: Pathway map

This map is essentially the same as map00910 Nitrogen metabolism, but an emphasis here is how chemical compounds are transformed as a biogeochemical cycle and how different microorganisms are involved in specific transformation processes represented by KEGG module M numbers. They include: nitrogen fixation of converting atmospheric nitrogen to ammonia by diazotrophs, such as Rhizobium and Klebsiella, nitrification or oxidation of ammonia to nitrite and nitrate by denitrifying bacteria, such as Nitrosospira, denitrification or reduction of nitrate ultimately to molecular nitrogen by denitrifying bacteria, such as Pseudomonas, dissimilatory nitrate reduction from nitrate to ammonia by many bacteria including Enterobacteria, and annamox or anaerobic ammonium oxidation for conversion of nitrite and ammonium ion directly to molecular nitrogen by certain Planctomycetota. In the nitrogen cycle, eukaryotes are involved only in the energy-consuming assimilatory nitrate reduction. More details of organism groups responsible for each transformation step can be viewed from Taxonomy mapping.

Reactions:
Nitrite => Ammonia. Ammonia + 3 NAD+ + 2 H2O <=> Nitrite + 3 NADH + 3 H+ (R00787, EC 1.7.1.4). Catalysed by nitrite reductase [NAD(P)H] small subunit: GbCGDNIH2_1726; nitrite reductase [NAD(P)H] large subunit: GbCGDNIH2_1727.

Modules complete in this genome:
Assimilatory nitrate reduction, nitrate => ammonia (M00531)
